Model Exported from COBRA Toolbox (emilpaulitz/PCM): genome-scale metabolic model of an organism or community that the file does not name
File Sah_0.pcm.v2.xml in the GitHub repository emilpaulitz/PCM.

The model has 1411 reactions, 965 metabolites and 574 genes. Metabolites by compartment: chloroplast 650, cytosol 105, chloroplastMembrane 101, plastoglobuli 96, outerChloroplastEnvelopeMembrane 12, thylakoidLumen 1.

Subsystems (reactions, genes):
- SLIME pseudo reaction: 210, 0
- lipid remodeling, cold stress: 154, 2
- transport: 113, 9
- export: 80, 0
- Reactions with no subsystem: 68, 49
- Nucleotide metabolism: 45, 13
- fatty acid synthesis: 42, 22
- import: 38, 0
- 2-Oxocarboxylic acid metabolism: 37, 27
- Carotenoid metabolism: 37, 12
- Purine metabolism: 32, 25
- Pyrimidine metabolism: 31, 9
- porphyrin and chlorophyll metabolism: 29, 28
- galactolipid synthesis, prokaryotic pathway: 27, 4
- exchange: 26, 0
- Starch and sucrose metabolism: 24, 23
- Cysteine and methionine metabolism: 24, 16
- Glycine, serine and threonine metabolism: 22, 22
- Arginine and proline metabolism: 21, 22
- Aminoacyl-tRNA biosynthesis: 21, 15
- Alanine, aspartate and glutamate metabolism: 20, 17
- Valine, leucine and isoleucine biosynthesis: 20, 15
- terpenoid backbone biosynthesis: 20, 19
- Calvin-Benson cycle: 18, 27
- Ubiquinone and other terpenoid-quinone biosynthesis: 18, 11
- Phenylalanine, tyrosine and tryptophan biosynthesis: 16, 20
- Thiamine metabolism: 16, 5
- pseudo reaction: 15, 0
- Pyruvate metabolism: 15, 8
- Selenocompound metabolism: 15, 10
- Glycolysis / Gluconeogenesis: 13, 12
- Riboflavin metabolism: 12, 6
- Nicotinate and nicotinamide metabolism: 12, 2
- MetaCyc:gluconeogenesis I: 11, 14
- MetaCyc:glycolysis I (from glucose 6-phosphate): 11, 18
- MetaCyc:Calvin-Benson-Bassham cycle: 11, 22
- Phylloquinone biosynthesis: 11, 2
- MetaCyc:glycolysis II (from fructose 6-phosphate): 10, 17
- MetaCyc:L-arginine biosynthesis II (acetyl cycle): 10, 12
- MetaCyc:glycolysis IV: 9, 16
- Fructose and mannose metabolism: 9, 5
- MetaCyc:methylerythritol phosphate pathway II: 9, 9
- galactolipid synthesis, eukaryotic pathway: 9, 3
- Vitamin B6 metabolism: 9, 3
- Glyoxylate and dicarboxylate metabolism: 8, 5
- Nitrogen metabolism: 8, 8
- Water-water cycle: 8, 67
- Glutathione metabolism: 8, 7
- Lysine biosynthesis: 8, 8
- MetaCyc:Rubisco shunt: 8, 18
- Pentose phosphate pathway: 8, 4
- Oxidative phosphate pentose cycle: 8, 10
- Histidine metabolism: 8, 6
- MetaCyc:L-histidine biosynthesis: 8, 6
- MetaCyc:vitamin E biosynthesis (tocopherols): 8, 5
- Strigol biosynthesis: 8, 4
- Lightreactions: 7, 110
- MetaCyc:TCA cycle variation V (plant): 7, 2
- photorespiration: 7, 11
- MetaCyc:L-lysine biosynthesis VI: 7, 9
- MetaCyc:sucrose biosynthesis I (from photosynthesis): 7, 9
- Sulfur metabolism: 7, 5
- Galactose metabolism: 7, 1
- Pantothenate and CoA biosynthesis: 7, 6
- Shikimate Pathway: 7, 8
- IMP synthesis: 7, 6
- MetaCyc:pyridoxal 5'-phosphate salvage II (plants): 7, 2
- MetaCyc:2-carboxy-1,4-naphthoquinol biosynthesis: 7, 4
- MetaCyc:serotonin and melatonin biosynthesis II: 7, 2
- MetaCyc:NAD de novo biosynthesis I: 6, 2
- MetaCyc:L-tryptophan biosynthesis: 6, 11
- MetaCyc:L-leucine biosynthesis: 6, 8
- MetaCyc:methylerythritol phosphate pathway I: 6, 8
- MetaCyc:sucrose biosynthesis II: 6, 3
- starch degradation: 6, 9
- terpenoid backbone biosynthesis, MEP/DOXP pathway: 6, 5
- THF biosynthesis: 6, 6
- cytokinin biosynthesis: 6, 1
- MetaCyc:pyridoxal 5'-phosphate salvage I: 6, 2
- MetaCyc:1,4-dihydroxy-2-naphthoate biosynthesis II (plants): 6, 3
- MetaCyc:vitamin E biosynthesis (tocotrienols): 6, 3
- Diterpenoid biosynthesis: 6, 2
- MetaCyc:L-valine biosynthesis: 5, 4
- MetaCyc:L-citrulline biosynthesis: 5, 6
- MetaCyc:TCA cycle II (plants and fungi): 5, 2
- MetaCyc:flavin biosynthesis I (bacteria and plants): 5, 4
- MetaCyc:urea cycle: 5, 6
- MetaCyc:inosine-5'-phosphate biosynthesis II: 5, 5
- MetaCyc:chorismate biosynthesis from 3-dehydroquinate: 5, 4
- MetaCyc:L-ornithine biosynthesis I: 5, 6
- ABA precursors: 5, 3
- MetaCyc:D-galactose degradation I (Leloir pathway): 5, 2
- starch synthesis: 5, 8
- MetaCyc:stachyose degradation: 5, 2
- diacylglycerol synthesis, chloroplast: 5, 1
- glycerolipid metabolism: 5, 2
- MetaCyc:NAD salvage (plants): 5, 1
- Plastoquinone biosynthesis: 5, 10
- MetaCyc:pyrimidine deoxyribonucleotides de novo biosynthesis I: 5, 3
- MetaCyc:pyrimidine deoxyribonucleotides de novo biosynthesis II: 5, 3
- Porphyrin metabolism: 5, 5
- chlorophyll degradation: 5, 3
- MetaCyc:pyrimidine ribonucleotides interconversion: 4, 2
- MetaCyc:guanosine ribonucleotides de novo biosynthesis: 4, 2
- MetaCyc:L-tyrosine biosynthesis II: 4, 4
- glycerophospholipid metabolism: 4, 0
- Inositol phosphate metabolism: 4, 3
- MetaCyc:5-aminoimidazole ribonucleotide biosynthesis I: 4, 5
- MetaCyc:L-arginine biosynthesis I (via L-ornithine): 4, 5
- MetaCyc:photorespiration I: 4, 9
- MetaCyc:photorespiration III: 4, 9
- MetaCyc:L-phenylalanine biosynthesis II: 4, 7
- MetaCyc:tetrapyrrole biosynthesis I (from glutamate): 4, 5
- MetaCyc:GDP-mannose biosynthesis: 4, 1
- MetaCyc:starch biosynthesis: 4, 7
- MetaCyc:sucrose degradation II (sucrose synthase): 4, 3
- MetaCyc:3,8-divinyl-chlorophyllide a biosynthesis I (aerobic, light-dependent): 4, 6
- MetaCyc:heme b biosynthesis I (aerobic): 4, 7
- MetaCyc:L-methionine biosynthesis II: 4, 2
- MetaCyc:NAD(P)/NADPH interconversion: 4, 1
- phosphatidylglycerol synthesis, chloroplast: 4, 7
- Butanoate metabolism: 4, 0
- C5-Branched dibasic acid metabolism: 4, 3
- MetaCyc:thiamine diphosphate biosynthesis IV (eukaryotes): 4, 1
- MetaCyc:NAD salvage pathway V (PNC V cycle): 4, 0
- MetaCyc:Inorganic Nitrogen Assimilation: 3, 4
- MetaCyc:nitrogen remobilization from senescing leaves: 3, 4
- MetaCyc:adenosine ribonucleotides de novo biosynthesis: 3, 4
- MetaCyc:reactive oxygen species degradation: 3, 2
- MetaCyc:glyoxylate cycle: 3, 2
- MetaCyc:L-serine biosynthesis I: 3, 6
- MetaCyc:gamma-glutamyl cycle (plant pathway): 3, 4
- MetaCyc:pentose phosphate pathway (non-oxidative branch) I: 3, 4
- Glucosinolate biosynthesis: 3, 1
- Valine, leucine and isoleucine degradation: 3, 1
- MetaCyc:ornithine-citrulline shuttle: 3, 4
- MetaCyc:L-isoleucine biosynthesis I (from threonine): 3, 3
- MetaCyc:L-Ndelta-acetylornithine biosynthesis: 3, 1
- MetaCyc:L-arginine degradation VI (arginase 2 pathway): 3, 1
- MetaCyc:S-adenosyl-L-methionine salvage II: 3, 1
- MetaCyc:UDP-alpha-D-glucose biosynthesis: 3, 2
- MetaCyc:glucose and glucose-1-phosphate degradation: 3, 1
- MetaCyc:assimilatory sulfate reduction II: 3, 7
- sulfur assimilation: 3, 7
- MetaCyc:assimilatory sulfate reduction IV: 3, 7
- MetaCyc:D-galactose detoxification: 3, 1
- lysine synthesis: 3, 4
- sulfolipid synthesis, prokaryotic pathway: 3, 4
- MetaCyc:jasmonic acid biosynthesis: 3, 7
- oxylipin metabolism: 3, 7
- Redox cofactors: 3, 2
- MetaCyc:trans-zeatin biosynthesis: 3, 1
- MetaCyc:pyrimidine ribonucleosides salvage I: 3, 2
- MetaCyc:pyrimidine deoxyribonucleotide phosphorylation: 3, 3
- MetaCyc:phytyl diphosphate biosynthesis: 3, 10
- MetaCyc:phylloquinol biosynthesis: 3, 3
- Biosynthesis of various nucleotide sugars: 3, 1
- MetaCyc:thiazole component of thiamine diphosphate biosynthesis III: 3, 1
- MetaCyc:uracil degradation I (reductive): 3, 1
- Cyanoamino acid metabolism: 3, 0
- MetaCyc:L-glutamate degradation IV: 3, 0
- HCN detoxification: 3, 0
- MetaCyc:5-deoxystrigol biosynthesis: 3, 3
- 5'-Deoxyadenosine salvage: 3, 1
- MetaCyc:ammonia assimilation cycle II: 2, 4
- MetaCyc:glutamate-glutamine shuttle: 2, 4
- MetaCyc:ammonia assimilation cycle I: 2, 2
- MetaCyc:glutathione-peroxide redox reactions: 2, 2
- MetaCyc:UTP and CTP de novo biosynthesis: 2, 2
- MetaCyc:superoxide radicals degradation: 2, 1
- MetaCyc:malate-oxaloacetate shuttle II: 2, 2
- MetaCyc:L-homoserine biosynthesis: 2, 4
- MetaCyc:CMP phosphorylation: 2, 1
- MetaCyc:pentose phosphate pathway (oxidative branch) I: 2, 5
- MetaCyc:glutathione biosynthesis: 2, 2
- MetaCyc:purine deoxyribonucleosides salvage: 2, 4
- MetaCyc:L-citrulline degradation: 2, 3
- MetaCyc:L-threonine biosynthesis: 2, 3
- MetaCyc:3-dehydroquinate biosynthesis I: 2, 4
- MetaCyc:L-proline biosynthesis III (from L-ornithine): 2, 0
- MetaCyc:seleno-amino acid biosynthesis (plants): 2, 2
- MetaCyc:beta-carotene biosynthesis: 2, 0
- MetaCyc:violaxanthin, antheraxanthin and zeaxanthin interconversion: 2, 1
- MetaCyc:neoxanthin biosynthesis: 2, 2
- MetaCyc:zeaxanthin biosynthesis: 2, 2
- MetaCyc:GDP-alpha-D-glucose biosynthesis: 2, 1
- MetaCyc:dTDP-beta-L-rhamnose biosynthesis: 2, 1
- MetaCyc:sulfate activation for sulfonation: 2, 6
- pyrophosphate recycling: 2, 2
- NAD synthesis: 2, 1
- pyruvate decarboxylation: 2, 5
- lysophosphatidic acid synthesis, chloroplast: 2, 1
- phosphatidic acid synthesis, chloroplast: 2, 0
- sulfolipid synthesis, eukaryotic pathway: 2, 3
- MetaCyc:trans, trans-farnesyl diphosphate biosynthesis: 2, 7
- MetaCyc:alpha-carotene biosynthesis: 2, 1
- MetaCyc:4-aminobenzoate biosynthesis I: 2, 5
- MetaCyc:tetrahydrofolate biosynthesis II: 2, 5
- MetaCyc:L-tyrosine degradation I: 2, 6
- MetaCyc:pyrimidine salvage pathway: 2, 3
- MetaCyc:myo-inositol biosynthesis: 2, 2
- MetaCyc:hydroxymethylpyrimidine salvage: 2, 1
- MetaCyc:4-amino-2-methyl-5-diphosphomethylpyrimidine biosynthesis I: 2, 1
- MetaCyc:trans-lycopene biosynthesis II (oxygenic phototrophs and green sulfur bacteria): 2, 2
- MetaCyc:L-arginine degradation I (arginase pathway): 2, 1
- Salicylic acid biosynthesis: 2, 2
- MetaCyc:trehalose biosynthesis I: 2, 0
- MetaCyc:putrescine biosynthesis I: 2, 3
- MetaCyc:homocysteine and cysteine interconversion: 2, 0
- MetaCyc:1D-myo-inositol hexakisphosphate biosynthesis III (Spirodela polyrrhiza): 2, 0
- MetaCyc:pyrimidine deoxyribonucleosides salvage: 2, 0
- Ascorbate and aldarate metabolism: 2, 1
- MetaCyc:phytochromobilin biosynthesis: 2, 1
- Monoterpenoid biosynthesis: 2, 1
- MetaCyc:ent-kaurene biosynthesis I: 2, 2
- MetaCyc:D-serine degradation: 2, 0
- MetaCyc:L-methionine degradation I (to L-homocysteine): 2, 0
- MetaCyc:UTP and CTP dephosphorylation I: 2, 0
- MetaCyc:adenosine nucleotides degradation I: 2, 0
- MetaCyc:pseudouridine degradation: 2, 0
- MetaCyc:4-aminobutanoate degradation I: 2, 0
- MetaCyc:cyanide detoxification I: 2, 0
- MetaCyc:L-glutamate biosynthesis V: 1, 3
- MetaCyc:L-glutamate biosynthesis IV: 1, 1
- MetaCyc:glycine degradation: 1, 1
- MetaCyc:L-glutamine degradation I: 1, 4
- MetaCyc:malate-oxaloacetate shuttle I: 1, 1
- MetaCyc:L-aspartate biosynthesis: 1, 2
- MetaCyc:L-aspartate degradation I: 1, 2
- MetaCyc:L-phenylalanine degradation III: 1, 2
- MetaCyc:glycerol-3-phosphate shuttle: 1, 0
- MetaCyc:L-cysteine biosynthesis I: 1, 1
- MetaCyc:L-leucine degradation I: 1, 1
- MetaCyc:mevalonate pathway I (eukaryotes and bacteria): 1, 2
- MetaCyc:adenosine deoxyribonucleotides de novo biosynthesis I: 1, 1
- MetaCyc:photosynthesis light reactions I (plastocyanin): 1, 2
- MetaCyc:L-valine degradation I: 1, 1
- MetaCyc:L-phenylalanine biosynthesis III (cytosolic, plants): 1, 4
- Fatty acid metabolism: 1, 1
- MetaCyc:L-isoleucine degradation I: 1, 1
- MetaCyc:UDP-N-acetyl-D-glucosamine biosynthesis II: 1, 1
- MetaCyc:sucrose degradation III (sucrose invertase): 1, 1
- MetaCyc:gallate biosynthesis: 1, 1
- MetaCyc:L-proline biosynthesis I (from L-glutamate): 1, 0
- MetaCyc:L-proline degradation I: 1, 0
- MetaCyc:abscisic acid biosynthesis: 1, 1
- MetaCyc:ascorbate glutathione cycle: 1, 2
- MetaCyc:CO2 fixation into oxaloacetate (anaplerotic): 1, 1
- MetaCyc:cyanate degradation: 1, 1
- MetaCyc:UMP biosynthesis I: 1, 2
- UMP synthesis: 1, 2
- MetaCyc:L-glutamine biosynthesis I: 1, 1
- glutamine synthesis: 1, 1
- THF recycling: 1, 0
- MetaCyc:NADP biosynthesis: 1, 1
- NADP synthesis: 1, 1
- MetaCyc:nitrate reduction II (assimilatory): 1, 1
- nitrate assimilation: 1, 1
- PRPP synthesis: 1, 4
- ADN salvage: 1, 1
- MetaCyc:UDP-alpha-D-galactose biosynthesis: 1, 1
- UDP-galactose synthesis: 1, 1
- CDP-diacylglycerol synthesis, chloroplast: 1, 2
- phosphatidylglycerophosphate synthesis, chloroplast: 1, 1
- MetaCyc:sulfoquinovosyl diacylglycerol biosynthesis: 1, 1
- lipid remodeling, heat shock stress: 1, 0
- MetaCyc:alpha-linolenate metabolites biosynthesis: 1, 3
- MetaCyc:traumatin and (Z)-3-hexen-1-yl acetate biosynthesis: 1, 3
- MetaCyc:geranyl diphosphate biosynthesis: 1, 0
- MetaCyc:polyisoprenoid biosynthesis: 1, 7
- MetaCyc:geranylgeranyl diphosphate biosynthesis: 1, 9
- MetaCyc:plaunotol biosynthesis: 1, 9
- MetaCyc:lutein biosynthesis: 1, 0
- MetaCyc:L-asparagine biosynthesis I: 1, 0
- MetaCyc:adenine and adenosine salvage II: 1, 1
- MetaCyc:S-methyl-5-thio-alpha-D-ribose 1-phosphate degradation I: 1, 1
- MetaCyc:ethanol degradation II: 1, 1
- MetaCyc:3-(4-hydroxyphenyl)pyruvate biosynthesis: 1, 5
- MetaCyc:gamma-glutamyl cycle: 1, 2
- MetaCyc:glutathione degradation: 1, 2
- MetaCyc:guanosine deoxyribonucleotides de novo biosynthesis I: 1, 3
- MetaCyc:methylglyoxal degradation I: 1, 1
- MetaCyc:methylglyoxal degradation VIII: 1, 1
- MetaCyc:glycine betaine biosynthesis III (plants): 1, 1
- MetaCyc:selenate reduction: 1, 4
- Carotenoid biosynthesis: 1, 1
- MetaCyc:nonaprenyl diphosphate biosynthesis I: 1, 0
- MetaCyc:nonaprenyl diphosphate biosynthesis II: 1, 2
- MetaCyc:putrescine biosynthesis III: 1, 1
- MetaCyc:salicylate biosynthesis I: 1, 2
- MetaCyc:salicylate biosynthesis II: 1, 2
- MetaCyc:pyrimidine nucleobases salvage I: 1, 1
- MetaCyc:putrescine biosynthesis II: 1, 2
- MetaCyc:acetyl-CoA biosynthesis from citrate: 1, 0
- MetaCyc:sulfite oxidation IV (sulfite oxidase): 1, 0
- Benzoate degradation: 1, 0
- Degradation of aromatic compounds: 1, 0
- Dioxin degradation: 1, 0
- Xylene degradation: 1, 0
- MetaCyc:L-alanine degradation II (to D-lactate): 1, 1
- MetaCyc:L-glutamate degradation I: 1, 1
- Tryptophan metabolism: 1, 2
- MetaCyc:monoterpene biosynthesis: 1, 0
- MetaCyc:NADH repair (eukaryotes): 1, 1
- MetaCyc:NADPH repair (eukaryotes): 1, 1
- MetaCyc:S-adenosyl-L-methionine biosynthesis: 1, 0
- MetaCyc:ethene biosynthesis I (plants): 1, 0
- MetaCyc:adenine and adenosine salvage VI: 1, 0
- MetaCyc:L-ornithine biosynthesis II: 1, 0
- MetaCyc:guanosine nucleotides degradation I: 1, 0
- MetaCyc:guanosine nucleotides degradation II: 1, 0
- MetaCyc:hexaprenyl diphosphate biosynthesis: 1, 0
- MetaCyc:heptaprenyl diphosphate biosynthesis: 1, 0
- MetaCyc:plastoquinol-9 biosynthesis I: 1, 1
- MetaCyc:octaprenyl diphosphate biosynthesis: 1, 0
- MetaCyc:pyrimidine deoxyribonucleotides dephosphorylation: 1, 0
- MetaCyc:pyrimidine ribonucleosides salvage II: 1, 0
- MetaCyc:urea degradation II: 1, 0
- MetaCyc:GDP-L-fucose biosynthesis I (from GDP-D-mannose): 1, 1
- MetaCyc:L-asparagine degradation I: 1, 0
- MetaCyc:guanine and guanosine salvage III: 1, 0
- MetaCyc:4-aminobutanoate degradation IV: 1, 0
- Tyrosine metabolism: 1, 0
- MetaCyc:cyanide degradation: 1, 0
- MetaCyc:D-mannose degradation I: 1, 0
- MetaCyc:mannitol biosynthesis: 1, 0
- MetaCyc:mannitol degradation II: 1, 0
- MetaCyc:glycerol degradation I: 1, 0
- MetaCyc:L-serine biosynthesis II: 1, 0
- MetaCyc:glycine biosynthesis: 1, 0
- Propanoate metabolism: 1, 0

Biomass reaction BiomassRxn (biomass): 5 H2O, water + 10 Adenosine 5-triphosphate + Nicotinamide adenine dinucleotide + 6 Nicotinamide adenine dinucleotide phosphate - reduced + 2.5 O2, oxygen + Glucose + 5 H+, proton + Pigments + Proteins + Lipid + Starch, X+5 glucose units + Secondary metabolites and precursors prod. in chloroplast + Nucleotides lump metabolite => 5 Nicotinamide adenine dinucleotide phosphate + 10 Adenosine 5-diphosphate + 10 Orthophosphate

Biomass reaction PigmentPool (biomass): 0.1305 beta-Carotene + [PR010401] Chlorophyll_a + 0.3212 [PR010401] Chlorophyll_b + 0.0112 Zeaxanthin + 0.0112 Antheraxanthin + 0.1497 Lutein + 0.0596 neoxanthin + 0.0112 Violaxanthin + 0.1 epsilon-Carotene + 0.1 7,8-Dihydro-beta-carotene + 0.1 (3Z)-Phytochromobilin => Pigments